One subsystem of Path2Models BMID000000142450, a genome-scale metabolic model of Lactococcus garvieae (strain Lg2): 2 reactions and 2 genes.
The model assigns no subsystems; reactions are grouped by the KEGG pathway of their KEGG reaction, so a group may be only a fragment of its pathway. Arrows are two-way because the pipeline did not curate directions.

reaction | equation | compartment | EC | gene rule | PMID
Benzoyl phosphate phosphohydrolase | H2O + Benzoyl phosphate <=> 2 H(+) + benzoate + phosphate | intracellular | 3.6.1.7 | LCGL_1547 | -
Acylamide aminohydrolase | H2O + benzamide <=> NH4(+) + benzoate | intracellular | 3.5.1.13, 3.5.1.4, 3.5.5.1 | LCGL_0932 | -

Genes: LCGL_1547, LCGL_0932

Subsystem: Aminobenzoate degradation